Biotin metabolism in Streptococcus mutans U2A
Subsystem of AGORA2 Streptococcus mutans U2A, a genome-scale metabolic model of Streptococcus mutans U2A, version 2.01. It holds 3 reactions and 5 genes.

1. 8-amino-7-oxononanoate synthase (AOXSr), EC 2.3.1.47
   L-alanine + H+ + Pimeloyl-CoA ⇌ 8-Amino-7-oxononanoate + CO2 + CoA  (cytosol)
   MetaNetX MNXR733

2. adenosylmethionine-8-amino-7-oxononanoate transaminase (AMAOTr), EC 2.6.1.62
   8-Amino-7-oxononanoate + S-Adenosyl-L-methionine ⇌ S-Adenosyl-4-methylthio-2-oxobutanoate + 7,8-Diaminononanoate  (cytosol)
   Genes: 857116.3.320.peg
   MetaNetX MNXR700

3. biotin-carboxyl-carrier-protein:carbon-dioxide ligase (ADP-forming) (BTNCLi)
   Holocarboxylase (biotin covalent bound to Lys residue of apoC) + ATP + Bicarbonate → ADP + Carboxybiotin-carboxyl-carrier protein + H+ + phosphate  (cytosol)
   Genes: (SMU86_RS09030 and SMU86_RS09040 and SMU86_RS02530 and unknown gene) or WP_002351909.1